One subsystem of miBC2022_Adlercreutzia_aquisgranensis_DSM108611-draft (thh32/MiMiC2), a genome-scale metabolic model of an organism or community that the file does not name: 3 reactions and 4 genes.

1. L-serine ammonia-lyase, EC 4.3.1.17, 4.2.1.13
   L-Serine → Pyruvate + NH3  (cytosol)
   Genes: NODE_21_length_8557_cov_381.692099_4424_3246

2. L-threonine ammonia-lyase (2-oxobutanoate-forming), EC 4.3.1.19, 4.2.1.16
   L-Threonine → NH3 + 2-Oxobutyrate  (cytosol)
   Genes: NODE_21_length_8557_cov_381.692099_4427_3414

3. ATP:branched-chain-fatty-acid 1-phosphotransferase, EC 2.7.2.7, 2.7.2.1, 2.7.2.15, 2.7.2.14
   H+ + ATP + Isobutyrate ⇌ ADP + 2-Methylpropionyl phosphate  (cytosol)
   Genes: NODE_10_length_132925_cov_366.674018_92428_93627 or NODE_1_length_350646_cov_409.063520_167175_168377

Subsystem: L-threonine degradation I